bin_067 (David-Lee86/min-com-choc): Reactions with no subsystem (part 1 of 4)
Organism: an organism or community that the file does not name
657 reactions and 640 genes.

1. ADPribose ribophosphohydrolase
   ADP-D-ribose + H2O => AMP + D-ribofuranose 5-phosphate + 2 H+  (cytosol)
   Genes: (bin_067_contig4_591012_591368_-) or (bin_067_contig4_591395_591562_-)

2. RXN-21219
   bleomycin B2 + H2O => deamido-bleomycin B2 + ammonium  (cytosol)
   Genes: bin_067_contig45_19170_20366_-

3. RXN-14900
   2-O-(α-D-mannosyl)-D-glycerate + H2O => D-glycerate + α-D-mannopyranose  (cytosol)
   Genes: bin_067_contig9_57745_60195_-

4. glycerate kinase
   D-glycerate + ATP <=> H+ + 2-phospho-D-glycerate + ADP  (cytosol)
   Genes: (bin_067_contig8_33499_33993_+) or (bin_067_contig8_39639_39851_+) or (bin_067_contig8_39904_40314_+) or (bin_067_contig8_40579_40776_+)

5. RXN-15510
   a [protein]-Nπ-phospho-L-histidine + 2-phospho-D-glycerate <=> a [protein]-L-histidine + 2,3-diphospho-D-glycerate  (cytosol)

6. RXN-15509
   a [protein]-L-histidine + 2,3-diphospho-D-glycerate <=> a [protein]-Nπ-phospho-L-histidine + 2/3-phospho-D-glycerate  (cytosol)

7. RXN-15512
   a [protein]-Nπ-phospho-L-histidine + 2/3-phospho-D-glycerate <=> a [protein]-L-histidine + 2,3-diphospho-D-glycerate  (cytosol)

8. RXN-15511
   a [protein]-L-histidine + 2,3-diphospho-D-glycerate <=> a [protein]-Nπ-phospho-L-histidine + 3-phospho-D-glycerate  (cytosol)

9. 2.7.13.3-RXN
   a [protein]-L-histidine + ATP => a [protein]-N-phospho-L-histidine + ADP + H+  (cytosol)
   Genes: (bin_067_contig3_135324_135674_+) or (bin_067_contig3_336913_337947_+) or (bin_067_contig9_69170_69523_-) or (bin_067_contig8_327853_329904_-) or (bin_067_contig45_82701_83438_+) or (bin_067_contig3_133813_135309_+) or (bin_067_contig45_83474_83776_+) or (bin_067_contig4_547789_549180_-) or (bin_067_contig9_68685_69164_-)

10. L-Homocysteine hydrogen-sulfide-lyase (deaminating)
   H2O + L-homocysteine => hydrogen sulfide + 2-oxobutanoate + ammonium  (cytosol)
   Genes: (bin_067_contig4_306305_306583_+) or (bin_067_contig4_118373_120655_-) or (bin_067_contig4_305439_306227_+)

11. RXN-10851
   2 S-sulfanylglutathione + a reduced two electron carrier <=> bisorganyltrisulfane + hydrogen sulfide + an oxidized electron carrier  (cytosol)

12. RXN-12621
   an [L-cysteine desulfurase]-S-sulfanyl-L-cysteine + a carboxy-adenylated-[ThiS sulfur-carrier protein] + a reduced two electron carrier <=> a thiocarboxylated-[ThiS sulfur-carrier protein] + an [L-cysteine desulfurase]-L-cysteine + AMP + an oxidized electron carrier + 2 H+  (cytosol)

13. RXN-6081
   (S)-2-acetolactate + an oxidized electron carrier + H+ => diacetyl + CO2 + a reduced two electron carrier  (cytosol)

14. RXN-16820
   a uridine34 in tRNA + a [protein]-S-sulfanyl-L-cysteine + ATP + a reduced two electron carrier => a 2-thiouridine34 in tRNA + a [protein]-L-cysteine + AMP + diphosphate + an oxidized electron carrier + H+  (cytosol)
   Genes: (bin_067_contig4_587273_587944_-) or (bin_067_contig4_587941_588408_-)

15. RXN-20697
   a [glutathione-S-transferase]-L-cysteine + glutathione + an oxidized electron carrier => a [glutathione-S-transferase]-(glutathion-S-yl)-L-cysteine + a reduced two electron carrier  (cytosol)

16. RXN-20037
   L-cysteine + a carboxy-adenylated-[ThiS sulfur-carrier protein] + a reduced two electron carrier => L-alanine + a thiocarboxylated-[ThiS sulfur-carrier protein] + AMP + an oxidized electron carrier + 2 H+  (cytosol)
   Genes: (bin_067_contig4_589782_590030_-) or (bin_067_contig4_497649_498545_-) or (bin_067_contig4_458873_460021_-) or (bin_067_contig4_498555_498884_-) or (bin_067_contig4_588883_589704_-)

17. IscS
   L-cysteine + an [L-cysteine desulfurase]-L-cysteine <=> L-alanine + an [L-cysteine desulfurase]-S-sulfanyl-L-cysteine  (cytosol)

18. aldose 1-epimerase
   an [L-cysteine desulfurase]-S-sulfanyl-L-cysteine + a [TusA]-L-cysteine => an [L-cysteine desulfurase]-L-cysteine + a [TusA sulfur-carrier protein]-S-sulfanyl-L-cysteine  (cytosol)

19. RXN-12587
   an [L-cysteine desulfurase]-S-sulfanyl-L-cysteine + an unsulfurated <=> an [L-cysteine desulfurase]-L-cysteine + a sulfurated  (cytosol)

20. RXN-14382
   an [L-cysteine desulfurase]-S-sulfanyl-L-cysteine + a [ThiI sulfur-carrier protein]-L-cysteine <=> an [L-cysteine desulfurase]-L-cysteine + a [ThiI sulfur-carrier protein]-S-sulfanyl-L-cysteine  (cytosol)

21. RXN-18388
   a [ThiI sulfur-carrier protein]-S-sulfanyl-L-cysteine + a uracil in tRNA + ATP + 2 a reduced ferredoxin [iron-sulfur] cluster + H+ => a 4-thiouracil in tRNA + a [ThiI sulfur-carrier protein]-L-cysteine + AMP + diphosphate + 2 an oxidized ferredoxin [iron-sulfur] cluster  (cytosol)
   Genes: bin_067_contig4_457637_458854_-

22. FDH-H
   formate + 2 an oxidized ferredoxin [iron-sulfur] cluster => CO2 + H+ + 2 a reduced ferredoxin [iron-sulfur] cluster  (cytosol)

23. hydrogenase
   H2 + 2 an oxidized ferredoxin [iron-sulfur] cluster <=> 2 a reduced ferredoxin [iron-sulfur] cluster + 2 H+  (cytosol)

24. L-glutamate:ferredoxin oxidoreductase (transaminating)
   2-oxoglutarate + L-glutamine + 2 a reduced ferredoxin [iron-sulfur] cluster + 2 H+ => 2 L-glutamate + 2 an oxidized ferredoxin [iron-sulfur] cluster  (cytosol)
   Genes: (bin_067_contig3_53150_55981_-) or (bin_067_contig3_56955_57302_-) or (bin_067_contig3_57313_57627_-) or (bin_067_contig3_55999_56844_-)

25. L-glutamate:tRNAGlx ligase (AMP-forming)
   a tRNAGlx + L-glutamate + ATP => an L-glutamyl-[tRNAGlx] + diphosphate + AMP  (cytosol)
   Genes: (bin_067_contig45_25572_26282_+) or (bin_067_contig45_24751_25575_+)

26. RXN-6341
   a (6S)-5-formyltetrahydrofolate + L-glutamate + ATP => a (6S)-5-formyltetrahydrofolate + ADP + phosphate  (cytosol)
   Genes: (bin_067_contig4_450338_450850_-) or (bin_067_contig4_450919_451659_-)

27. RXN2DNV-43
   L-glutamate + tetrahydropteroate + ATP => 5,6,7,8-tetrahydrofolate + phosphate + ADP + H+  (cytosol)
   Genes: (bin_067_contig4_450338_450850_-) or (bin_067_contig4_450919_451659_-)

28. 3-O-phospho-L-serine:2-oxoglutarate aminotransferase
   4-phosphooxy-L-threonine + 2-oxoglutarate <=> (3R)-3-hydroxy-2-oxo-4 phosphooxybutanoate + L-glutamate  (cytosol)
   Genes: (bin_067_contig8_368364_368636_-) or (bin_067_contig8_369269_369457_-) or (bin_067_contig8_368842_369237_-)

29. L-Tryptophan:2-oxoglutarate aminotransferase
   L-tryptophan + 2-oxoglutarate <=> (indol-3-yl)pyruvate + L-glutamate  (cytosol)
   Genes: (bin_067_contig34_19681_20442_+) or (bin_067_contig4_423659_424381_-) or (bin_067_contig4_424399_424659_-) or (bin_067_contig34_19215_19424_+)

30. L-Cysteate:2-oxoglutarate aminotransferase
   L-cysteate + 2-oxoglutarate <=> 3-sulfopyruvate + L-glutamate  (cytosol)
   Genes: (bin_067_contig34_19681_20442_+) or (bin_067_contig4_423659_424381_-) or (bin_067_contig4_424399_424659_-) or (bin_067_contig34_19215_19424_+)

31. L-Aspartate:2-oxoglutarate aminotransferase
   L-aspartate + 2-oxoglutarate <=> oxaloacetate + L-glutamate  (cytosol)
   Genes: (bin_067_contig34_19681_20442_+) or (bin_067_contig4_423659_424381_-) or (bin_067_contig4_424399_424659_-) or (bin_067_contig34_19215_19424_+)

32. L-Phenylalanine:2-oxoglutarate aminotransferase
   L-phenylalanine + 2-oxoglutarate <=> 3-phenyl-2-oxopropanoate + L-glutamate  (cytosol)
   Genes: (bin_067_contig28_18842_20020_+) or (bin_067_contig4_424399_424659_-) or (bin_067_contig34_19681_20442_+) or (bin_067_contig4_423659_424381_-) or (bin_067_contig34_19215_19424_+)

33. L-Tyrosine:2-oxoglutarate aminotransferase
   an aromatic amino acid + 2-oxoglutarate <=> an aromatic 2-oxo-acid + L-glutamate  (cytosol)
   Genes: bin_067_contig28_18842_20020_+

34. Phenylpyruvate keto-enol-isomerase
   3-phenyl-2-oxopropanoate <=> enol-phenylpyruvate  (cytosol)

35. Aminotransferase
   L-tyrosine + 3-phenyl-2-oxopropanoate <=> 3-(4-hydroxyphenyl)pyruvate + L-phenylalanine  (cytosol)
   Genes: bin_067_contig28_18842_20020_+

36. Oxaloacetate carboxy-lyase
   oxaloacetate + H+ => pyruvate + CO2  (cytosol)

37. pyruvate:thiamin diphosphate acetaldehydetransferase (decarboxylating)
   H+ + pyruvate + thiamine diphosphate => 2-(α-hydroxyethyl)thiamine diphosphate + CO2  (cytosol)

38. 2-(α-hydroxyethyl)-TPP:[dihydrolipoyllysine-residue acetyltransferase]-lipoyllysine acetyltransferase
   2-(α-hydroxyethyl)thiamine diphosphate + a [pyruvate dehydrogenase E2 protein] N6-lipoyl-L-lysine => a [pyruvate dehydrogenase E2 protein] N6-S-acetyldihydrolipoyl-L-lysine + thiamine diphosphate  (cytosol)

39. RXN0-5261
   pyruvate + 2 H+ + 2 e- => (R)-lactate  (cytosol)

40. RXN-20917
   an electron-transfer quinone + (R)-lactate => an electron-transfer quinol + pyruvate  (cytosol)
   Genes: (bin_067_contig8_167527_168408_-) or (bin_067_contig8_168459_169211_-)

41. RXN-20992
   2 an electron-transfer quinol [cytosol] + 4 H+ [cytosol] + dioxygen [cytosol] => 2 an electron-transfer quinone [cytosol] + 4 H+ [extracellular] + 2 H2O [cytosol]
   Genes: (bin_067_contig3_33689_34705_-) or (bin_067_contig3_35451_35975_-) or (bin_067_contig3_34705_35403_-)

42. NADH dehydrogenase (Menaquinone 7 & cpd00418 proton)
   an electron-transfer quinone + NAD(P)H + H+ => an electron-transfer quinol + NAD(P)+  (cytosol)
   Genes: (bin_067_contig3_26901_28109_-) or (bin_067_contig8_357617_358030_-) or (bin_067_contig8_357186_357584_-)

43. RXN-14971
   an electron-transfer quinone + succinate <=> an electron-transfer quinol + fumarate  (cytosol)
   Genes: bin_067_contig3_230793_232187_+

44. RXN-22606
   L-cysteine + fumarate => S-(2-succinyl)-L-cysteine  (cytosol)

45. RXN-22
   canavaninosuccinate <=> L-canavanine + fumarate  (cytosol)
   Genes: (bin_067_contig28_16145_17023_-) or (bin_067_contig28_15643_16059_-)

46. RXN-22643
   glutathione + fumarate => S-(2-succinyl)-glutathione  (cytosol)

47. RXN-14963
   a rhodoquinol + fumarate => a rhodoquinone + succinate  (cytosol)
   Genes: bin_067_contig3_230793_232187_+

48. RXN-14962
   a rhodoquinone + 2 H+ + 2 e- => a rhodoquinol  (cytosol)

49. RXN-15378
   caldariellaquinone + succinate => caldariellaquinol + fumarate  (cytosol)
   Genes: bin_067_contig3_230793_232187_+

50. RXN0-5245
   fumarate + 2 H+ + 2 e- => succinate  (cytosol)

51. RXN-21393
   menaquinone-9 + succinate => menaquinol-9 + fumarate  (cytosol)
   Genes: bin_067_contig3_230793_232187_+

52. RXN-21392
   2 menaquinol-9 [cytosol] + 4 H+ [cytosol] + dioxygen [cytosol] => 2 menaquinone-9 [cytosol] + 4 H+ [extracellular] + 2 H2O [cytosol]
   Genes: (bin_067_contig3_33689_34705_-) or (bin_067_contig3_35451_35975_-) or (bin_067_contig3_34705_35403_-)

53. RXN-21413
   menaquinone-9 [cytosol] + 2 H+ [extracellular] + 2 e- [cytosol] => menaquinol-9 [cytosol]

54. RXN-21415
   menaquinone-9 [cytosol] + 5 H+ [cytosol] + NADH [cytosol] => 4 H+ [extracellular] + menaquinol-9 [cytosol] + NAD+ [cytosol]
   Genes: bin_067_contig3_26901_28109_-

55. RXN-21405
   menaquinone-9 + sn-glycerol 3-phosphate => menaquinol-9 + glycerone phosphate  (cytosol)
   Genes: (bin_067_contig3_223911_224714_+) or (bin_067_contig3_224768_225025_+) or (bin_067_contig3_223348_223941_+)

56. Sedoheptulose 1,7-bisphosphate D-glyceraldehyde-3-phosphate-lyase
   D-sedoheptulose 1,7-bisphosphate <=> glycerone phosphate + D-erythrose 4-phosphate  (cytosol)
   Genes: (bin_067_contig8_186184_186990_-) or (bin_067_contig49_73022_73882_-)

57. sn-Glycerol-3-phosphate:NAD+ 2-oxidoreductase
   glycerone phosphate + NADH + H+ => sn-glycerol 3-phosphate + NAD+  (cytosol)

58. glycerol-3-phosphate dehydrogenase (ubiquinone-8)
   sn-glycerol 3-phosphate + ubiquinone-8 => ubiquinol-8 + glycerone phosphate  (cytosol)
   Genes: (bin_067_contig3_223911_224714_+) or (bin_067_contig3_224768_225025_+) or (bin_067_contig3_223348_223941_+)

59. RXN-19916
   D-sedoheptulose 1-phosphate <=> glycerone phosphate + D-erythrose  (cytosol)
   Genes: (bin_067_contig8_186184_186990_-) or (bin_067_contig49_73022_73882_-)

60. D-Fructose 1-phosphate D-glyceraldehyde-3-phosphate-lyase
   β-D-fructofuranose 1-phosphate <=> glycerone phosphate + D-glyceraldehyde  (cytosol)
   Genes: (bin_067_contig8_186184_186990_-) or (bin_067_contig49_73022_73882_-)

61. RXN0-5257
   glycerone phosphate + 2 H+ + 2 e- => sn-glycerol 3-phosphate  (cytosol)

62. sn-glycerol 3-phosphate:ubiquinone oxidoreductase
   ubiquinone-6 + sn-glycerol 3-phosphate => ubiquinol-6 + glycerone phosphate  (cytosol)
   Genes: (bin_067_contig3_223911_224714_+) or (bin_067_contig3_224768_225025_+) or (bin_067_contig3_223348_223941_+)

63. sn-glycerol 3-phosphate:ubiquinone oxidoreductase
   a ubiquinone + sn-glycerol 3-phosphate => a ubiquinol + glycerone phosphate  (cytosol)
   Genes: (bin_067_contig3_223911_224714_+) or (bin_067_contig3_224768_225025_+) or (bin_067_contig3_223348_223941_+)

64. D-fructose-6-phosphate D-erythrose-4-phosphate-lyase (adding phosphate, acetyl-phosphate-forming)
   phosphate + β-D-fructofuranose 6-phosphate <=> H2O + D-erythrose 4-phosphate + acetyl phosphate  (cytosol)
   Genes: bin_067_contig4_403075_405444_+

65. RXN-22715
   D-erythrose 4-phosphate <=> D-threose 4-phosphate  (cytosol)
   Genes: bin_067_contig4_630328_630984_-

66. RXN-21404
   menaquinone-9 + 2 H+ + 2 e- => menaquinol-9  (cytosol)

67. succinate dehydrogenase (ubiquinone-6), mitochondrial
   ubiquinone-6 + succinate => ubiquinol-6 + fumarate  (cytosol)
   Genes: bin_067_contig3_230793_232187_+

68. RXN0-7386
   a quinone + NAD(P)H + H+ <=> a quinol + NAD(P)+  (cytosol)
   Genes: (bin_067_contig3_26901_28109_-) or (bin_067_contig8_357617_358030_-) or (bin_067_contig8_357186_357584_-)

69. NAD(P)H dehydrogenase (plastoquinone)
   a plastoquinone + NAD(P)H + H+ <=> a plastoquinol + NAD(P)+  (cytosol)
   Genes: (bin_067_contig3_26901_28109_-) or (bin_067_contig8_357617_358030_-) or (bin_067_contig8_357186_357584_-)

70. RXN-16333
   NAD(P)+ + H+ + 2 e- => NAD(P)H  (cytosol)

71. RXN-19671
   NAD(P)H + phylloquinone + H+ => NAD(P)+ + phylloquinol  (cytosol)
   Genes: (bin_067_contig3_26901_28109_-) or (bin_067_contig8_357617_358030_-) or (bin_067_contig8_357186_357584_-)

72. RXN-14819
   D-glucopyranose 6-phosphate + NAD(P)+ => 6-phospho D-glucono-1,5-lactone + NAD(P)H + H+  (cytosol)
   Genes: (bin_067_contig4_48560_49462_+) or (bin_067_contig4_47989_48117_+)

73. glyceraldehyde-3-phosphate dehydrogenase (NAD(P)+) (phosphorylating)
   D-glyceraldehyde 3-phosphate + phosphate + NAD(P)+ <=> 3-phospho-D-glyceroyl phosphate + NAD(P)H + H+  (cytosol)
   Genes: (bin_067_contig4_386725_387252_+) or (bin_067_contig4_386252_386605_+)

74. D-Glyceraldehyde-3-phosphate:NADP+ oxidoreductase(phosphorylating)
   3-phospho-D-glyceroyl phosphate + NADPH + H+ => D-glyceraldehyde 3-phosphate + phosphate + NADP+  (cytosol)

75. (1S,2R)-1-C-(indol-3-yl)glycerol 3-phosphate
   (1S,2R)-1-C-(indol-3-yl)glycerol 3-phosphate <=> indole + D-glyceraldehyde 3-phosphate  (cytosol)

76. L-Serine hydro-lyase (adding indoleglycerol-phosphate)
   L-serine + indole <=> L-tryptophan + H2O  (cytosol)

77. FMNH2:NAD+ oxidoreductase
   FMN + NAD(P)H + 2 H+ => FMNH2 + NAD(P)+  (cytosol)
   Genes: bin_067_contig4_410144_410509_-

78. FMNH2:NADP+ oxidoreductase
   FMNH2 + NADP+ <=> FMN + NADPH + 2 H+  (cytosol)
   Genes: (bin_067_contig4_409763_409909_-) or (bin_067_contig4_409936_410130_-) or (bin_067_contig4_410144_410509_-)

79. FMNH2:NAD+ oxidoreductase
   FMN + NADH + 2 H+ => FMNH2 + NAD+  (cytosol)

80. protein-disulfide reductase (NAD(P))
   a protein with a disulfide bond + NAD(P)H + H+ => a protein with reduced L-cysteine residues + NAD(P)+  (cytosol)
   Genes: bin_067_contig4_66107_66286_+

81. protein-disulfide reductase
   a [disulfide-bond carrier protein] carrying a disulfide bond + a protein with reduced L-cysteine residues => a [disulfide-bond carrier protein] with reduced L-cysteine residues + a protein with a disulfide bond  (cytosol)
   Genes: (bin_067_contig4_66107_66286_+) or (bin_067_contig42_59279_59500_+)

82. RXN66-546
   NAD(P)H + (3R,5S)-3-hydroxy-1-pyrroline-5-carboxylate + 2 H+ => trans-4-hydroxy-L-proline + NAD(P)+  (cytosol)
   Genes: (bin_067_contig45_3303_3650_+) or (bin_067_contig45_3689_3826_+) or (bin_067_contig45_2968_3294_+)

83. RXN1YI0-23
   4 H+ [extracellular] + dioxygen [extracellular] + 2 a plastoquinol [cytosol] => 4 H+ [cytosol] + 2 H2O [extracellular] + 2 a plastoquinone [cytosol]

84. RXN1YI0-16
   H+ [extracellular] + NADH [extracellular] + a plastoquinone [cytosol] => NAD+ [extracellular] + a plastoquinol [cytosol]
   Genes: (bin_067_contig3_26901_28109_-) or (bin_067_contig8_357617_358030_-) or (bin_067_contig8_357186_357584_-)

85. RXN-12648
   a plastoquinone [cytosol] + 2 e- [cytosol] + 2 H+ [extracellular] => a plastoquinol [cytosol]

86. RXN1YI0-14
   succinate [extracellular] + a plastoquinone [cytosol] => fumarate [extracellular] + a plastoquinol [cytosol]
   Genes: bin_067_contig3_230793_232187_+

87. RXN1YI0-24
   fumarate [extracellular] + 2 H+ [extracellular] + 2 e- [cytosol] => succinate [extracellular]

88. TQO
   2 thiosulfate + a quinone <=> tetrathionate + a quinol  (cytosol)
   Genes: bin_067_contig3_194954_195454_-

89. RXN0-5259
   an electron-transfer quinone + 2 H+ + 2 e- => an electron-transfer quinol  (cytosol)

90. RXN0-5259
   an electron-transfer quinone [cytosol] + 2 H+ [extracellular] + 2 e- [cytosol] => an electron-transfer quinol [cytosol]

91. Pyruvate:oxygen 2-oxidoreductase (phosphorylating)
   H+ + pyruvate + phosphate + dioxygen => acetyl phosphate + CO2 + hydrogen peroxide  (cytosol)
   Genes: (bin_067_contig8_57722_58744_-) or (bin_067_contig8_58876_59469_-) or (bin_067_contig3_269682_271418_+)

92. D-Alanine:2-oxoglutarate aminotransferase
   2-oxoglutarate + D-alanine <=> D-glutamate + pyruvate  (cytosol)
   Genes: bin_067_contig4_662601_663440_+

93. D-lactate dehydrogenase
   a ubiquinone + (R)-lactate => a ubiquinol + pyruvate  (cytosol)
   Genes: (bin_067_contig8_167527_168408_-) or (bin_067_contig8_168459_169211_-)

94. RXN-22604
   (R)-lactate + H+ <=> (R)-lactic acid  (cytosol)

95. LacR
   (R)-lactic acid <=> (S)-lactic acid  (cytosol)

96. (S)-Malate:NADP+ oxidoreductase
   (S)-malate + NADP+ <=> H+ + NADPH + oxaloacetate  (cytosol)

97. (3S)-Citryl-CoA oxaloacetate-lyase
   (3S)-citryl-CoA <=> oxaloacetate + acetyl-CoA  (cytosol)
   Genes: bin_067_contig3_20991_21905_-

98. Acetyl-CoA:citrate CoA-transferase
   acetyl-CoA + citrate <=> acetate + (3S)-citryl-CoA  (cytosol)
   Genes: bin_067_contig3_19464_20900_-

99. RXN-22319
   acetic acid <=> acetate + H+  (cytosol)

100. N6-Acetyl-LL-2,6-diaminoheptanedioate amidohydrolase
   H2O + N-acetyl-L,L-2,6-diaminopimelate <=> L,L-diaminopimelate + acetate  (cytosol)
   Genes: bin_067_contig49_42579_43598_-

101. N-Acetyl-D-galactosamine 6-phosphate amidohydrolase
   H2O + N-acetyl-D-galactosamine 6-phosphate <=> D-galactosamine 6-phosphate + acetate  (cytosol)
   Genes: bin_067_contig45_3844_4980_+

102. acetyl-CoA:enzyme N6-(dihydrolipoyl)lysine S-acetyltransferase
   acetyl-CoA + dihydrolipoamide => CoA + S-acetyldihydrolipoamide  (cytosol)
   Genes: bin_067_contig3_163134_164468_+

103. Acetyl-CoA:maltose O-acetyltransferase
   maltose + acetyl-CoA => 6-O-acetyl-α-D-glucopyranosyl-(1→4)-D-glucose + CoA  (cytosol)
   Genes: (bin_067_contig8_181301_181927_-) or (bin_067_contig4_176028_176477_+) or (bin_067_contig3_143335_143919_+)

104. acetyl-CoA:ribosomal-protein-L-alanine N-acetyltransferase
   acetyl-CoA + an N-terminal L-alanyl-[S18 protein of 30S ribosome] => an N-terminal N-acetyl-L-alanyl-[S18 protein of 30S ribosome] + CoA + H+  (cytosol)
   Genes: (bin_067_contig4_390160_390726_+) or (bin_067_contig9_56723_57271_-) or (bin_067_contig45_60473_60808_+) or (bin_067_contig3_334621_335085_+)

105. RXN-18434
   an N-terminal L-alanyl-[S5 protein of 30S ribosome] + acetyl-CoA => an N-terminal N-acetyl-L-alanyl-[S5 protein of 30S ribosome] + CoA + H+  (cytosol)
   Genes: (bin_067_contig45_60473_60808_+) or (bin_067_contig3_334621_335085_+)

106. RXN0-6948
   L-methionine + acetyl-CoA => N-acetyl-L-methionine + CoA + H+  (cytosol)
   Genes: bin_067_contig8_263821_264648_+

107. Acetyl-CoA:acetyl-CoA C-acetyltransferase
   butanoyl-CoA + acetyl-CoA <=> 3-oxohexanoyl-CoA + CoA  (cytosol)
   Genes: (bin_067_contig28_7978_9171_+) or (bin_067_contig28_7416_7772_+)

108. RXN-20155
   a [protein] S-acetyl-L-cysteine + acetyl-CoA <=> acetoacetyl-CoA + a [protein]-L-cysteine  (cytosol)

109. 6-O-methylguanine-DNA methyltransferase
   an O6-methylguanine in DNA + a [protein]-L-cysteine => a guanine in DNA + a [protein]-S-methyl-L-cysteine  (cytosol)
   Genes: bin_067_contig8_306088_306657_-

110. RXN-17824
   an O4-methylthymine in DNA + a [protein]-L-cysteine <=> a thymine in DNA + a [protein]-S-methyl-L-cysteine  (cytosol)
   Genes: bin_067_contig8_306088_306657_-

111. RXN-20154
   acetyl-CoA + a [protein]-L-cysteine <=> a [protein] S-acetyl-L-cysteine + CoA  (cytosol)

112. Acetyl-CoA:carbon-dioxide ligase (ADP-forming)
   ATP + acetyl-CoA + hydrogencarbonate => ADP + phosphate + malonyl-CoA + H+  (cytosol)
   Genes: (bin_067_contig3_344737_345213_-) or (bin_067_contig4_45456_45740_+) or (bin_067_contig4_46384_47088_+) or (bin_067_contig4_44088_45452_+) or (bin_067_contig4_45779_46285_+) or (bin_067_contig3_344027_344707_-)

113. RXN185E-16
   an [MbtD non-ribosomal peptide synthase] + malonyl-CoA => CoA + a malonyl-[MbtD non-ribosomal peptide synthase]  (cytosol)
   Genes: (bin_067_contig4_40252_40908_+) or (bin_067_contig4_40896_41189_+)

114. RXN-20482
   malonyl-CoA + a holo [BryP acyl-carrier protein] => CoA + a malonyl-[BryP acyl-carrier protein]  (cytosol)
   Genes: (bin_067_contig4_40252_40908_+) or (bin_067_contig4_40896_41189_+)

115. RXN-20490
   malonyl-CoA + a holo [PedD acyl-carrier protein] => CoA + a malonyl-[PedD acyl-carrier protein]  (cytosol)
   Genes: (bin_067_contig4_40252_40908_+) or (bin_067_contig4_40896_41189_+)

116. RXN-20481
   malonyl-CoA + a holo [BryU acyl-carrier protein] => CoA + a malonyl-[BryU acyl-carrier protein]  (cytosol)
   Genes: (bin_067_contig4_40252_40908_+) or (bin_067_contig4_40896_41189_+)

117. RXN-20498
   malonyl-CoA + a holo [PedN acyl-carrier protein] => CoA + a malonyl[PedN acyl-carrier protein]  (cytosol)
   Genes: (bin_067_contig4_40252_40908_+) or (bin_067_contig4_40896_41189_+)

118. RXN-12561
   propanoyl-CoA + acetyl-CoA <=> 3-oxopentanoyl-CoA + CoA  (cytosol)
   Genes: (bin_067_contig28_7978_9171_+) or (bin_067_contig28_7416_7772_+)

119. Acetyl-CoA:L-2,3,4,5-tetrahydrodipicolinate N2-acetyltransferase
   acetyl-CoA + (S)-2,3,4,5-tetrahydrodipicolinate + H2O <=> CoA + L-2-acetamido-6-oxoheptanedioate  (cytosol)
   Genes: bin_067_contig49_44158_44538_-

120. acetyl-CoA:phosphinothricin N-acetyltransferase
   L-phosphinothricin + acetyl-CoA => H+ + CoA + N-acetylphosphinothricin  (cytosol)
   Genes: bin_067_contig28_27251_27748_-

121. acetyl-CoA:demethylphosphinothricin N-acetyltransferase
   demethyl-L-phosphinothricin + acetyl-CoA => H+ + N-acetyldemethyl-L-phosphinothricin + CoA  (cytosol)
   Genes: bin_067_contig28_27251_27748_-

122. RXN-12878
   ammonia + 2-oxoglutarate + 2 a reduced ferredoxin [iron-sulfur] cluster + 3 H+ => L-glutamate + 2 an oxidized ferredoxin [iron-sulfur] cluster + H2O  (cytosol)

123. cysteine:[ThiI sulfur-carrier protein]-L-cysteine sulfurtransferase desulfurase
   L-cysteine + a [ThiI sulfur-carrier protein]-L-cysteine => L-alanine + a [ThiI sulfur-carrier protein]-S-sulfanyl-L-cysteine  (cytosol)
   Genes: (bin_067_contig4_589782_590030_-) or (bin_067_contig4_497649_498545_-) or (bin_067_contig4_458873_460021_-) or (bin_067_contig4_498555_498884_-) or (bin_067_contig4_588883_589704_-)

124. RXN-22697
   an [L-cysteine desulfurase]-S-sulfanyl-L-cysteine + a [molybdopterin synthase sulfurtransferase]-L-cysteine => an [L-cysteine desulfurase]-L-cysteine + a [molybdopterin synthase sulfurtransferase]-S-sulfanyl-L-cysteine  (cytosol)

125. RXN-21565
   an [L-cysteine desulfurase]-S-sulfanyl-L-cysteine + a [bis(guanylyl molybdopterin) cofactor chaperone]-L-cysteine => an [L-cysteine desulfurase]-L-cysteine + a [bis(guanylyl molybdopterin) cofactor chaperone]-S-sulfanyl-L-cysteine  (cytosol)

126. RXN-20695
   a [1-Cys-peroxiredoxin]-S-hydroxy-L-cysteine + a [glutathione-S-transferase]-(glutathion-S-yl)-L-cysteine + a reduced two electron carrier => a [1-Cys-peroxiredoxin]-(glutathion-S-yl)-L-cysteine + a [glutathione-S-transferase]-L-cysteine + H2O + an oxidized electron carrier  (cytosol)

127. RXN-20696
   a [1-Cys-peroxiredoxin]-(glutathion-S-yl)-L-cysteine + glutathione => a [1-Cys-peroxiredoxin]-L-cysteine + glutathione disulfide  (cytosol)

128. RXN-22618
   hydrogen peroxide + a [1-Cys-peroxiredoxin]-L-cysteine => a [1-Cys-peroxiredoxin]-S-hydroxy-L-cysteine + H2O  (cytosol)

129. RXN-22616
   a [1-Cys-peroxiredoxin]-S-hydroxy-L-cysteine + a reduced thioredoxin => a [1-Cys-peroxiredoxin]-L-cysteine + an oxidized thioredoxin + H2O  (cytosol)

130. RXN-20694
   an organic hydroperoxide + a [1-Cys-peroxiredoxin]-L-cysteine => a [1-Cys-peroxiredoxin]-S-hydroxy-L-cysteine + an alcohol  (cytosol)

131. FRMsr
   L-methionine + an oxidized thioredoxin + H2O <=> L-methionine-(R)-S-oxide + a reduced thioredoxin  (cytosol)
   Genes: bin_067_contig4_462181_462561_+

132. RXN0-267
   a reduced thioredoxin + hydrogen peroxide => an oxidized thioredoxin + 2 H2O  (cytosol)
   Genes: bin_067_contig3_227646_228143_+

133. MsrA
   a [protein]-L-methionine + an oxidized thioredoxin + H2O <=> a protein-L-methionine-(S)-S-oxide + a reduced thioredoxin  (cytosol)
   Genes: (bin_067_contig4_289685_290203_+) or (bin_067_contig4_405767_406627_-)

134. RXN0-5468
   a reduced thioredoxin + an organic hydroperoxide => an oxidized thioredoxin + H2O + an alcohol  (cytosol)
   Genes: bin_067_contig3_227646_228143_+

135. 1.11.1.15-RXN
   a reduced thioredoxin + an organic hydroperoxide => an oxidized thioredoxin + H2O + an alcohol  (cytosol)
   Genes: bin_067_contig3_227646_228143_+

136. RXN0-267
   a reduced thioredoxin + hydrogen peroxide => an oxidized thioredoxin + 2 H2O  (cytosol)
   Genes: bin_067_contig3_227646_228143_+

137. RXN0-5468
   a reduced thioredoxin + a [2-Cys peroxiredoxin] with a disulfide bond => an oxidized thioredoxin + a [2-Cys peroxiredoxin] with reduced L-cysteine residues  (cytosol)

138. RXN-22619
   a [2-Cys peroxiredoxin] with reduced L-cysteine residues + hydrogen peroxide => a [2-Cys peroxiredoxin] with hydroxylated L-cysteine + H2O  (cytosol)

139. RXN-19954
   a [2-Cys peroxiredoxin] with hydroxylated L-cysteine => a [2-Cys peroxiredoxin] with a disulfide bond + H2O  (cytosol)

140. RXN-20689
   a [lipoyl-carrier protein]-N6-[(R)-dihydrolipoyl]-L-lysine + a [2-Cys peroxiredoxin] with a disulfide bond => a [lipoyl-carrier protein]-N6-[(R)-lipoyl]-L-lysine + a [2-Cys peroxiredoxin] with reduced L-cysteine residues  (cytosol)

141. RXN-19953
   a [2-Cys peroxiredoxin] with reduced L-cysteine residues + an organic hydroperoxide => a [2-Cys peroxiredoxin] with hydroxylated L-cysteine + an alcohol  (cytosol)

142. RXN-20688
   a reduced glutaredoxin + a [2-Cys peroxiredoxin] with a disulfide bond => an oxidized glutaredoxin + a [2-Cys peroxiredoxin] with reduced L-cysteine residues  (cytosol)

143. glutaredoxin reductase (glutathione)
   2 glutathione + an oxidized glutaredoxin => glutathione disulfide + a reduced glutaredoxin  (cytosol)

144. RXN-15348
   S-sulfanylglutathione + glutathione <=> hydrogen sulfide + glutathione disulfide  (cytosol)

145. RXN-22286
   hydrosulfide + H+ <=> hydrogen sulfide  (cytosol)

146. RXN-20687
   a reduced glutaredoxin + an organic hydroperoxide => an oxidized glutaredoxin + H2O + an alcohol  (cytosol)
   Genes: bin_067_contig3_227646_228143_+

147. arsenate reductase (glutaredoxin)
   arsenate + glutathione + a reduced glutaredoxin + 2 H+ => arsenous acid + a [glutaredoxin]-glutathione disulfide + H2O  (cytosol)
   Genes: bin_067_contig4_501075_501437_-

148. RXN-22315
   arsenous acid <=> arsenite + H+  (cytosol)

149. RXN-22316
   arsenite <=> arsenite2- + H+  (cytosol)

150. RXN-22317
   arsenite2- <=> arsenite3- + H+  (cytosol)

151. RXN-21019
   arsenous acid + 3 glutathione => arsenic triglutathione + 3 H2O  (cytosol)

152. RXN-21026
   S-glutathionyl-thiarsahydroxy-[arsenate reductase] + a reduced glutaredoxin => S-arsorososulfanethiol-[arsenate reductase] + a [glutaredoxin]-glutathione disulfide + H2O  (cytosol)

153. RXN-21027
   S-arsorososulfanethiol-[arsenate reductase] + 2 H2O => an [arsenate reductase]-L-cysteine + arsenite + H+  (cytosol)

154. RXN-21024
   an [arsenate reductase]-L-cysteine + arsenate + H+ => thiarsahydroxy-[arsenate reductase] + H2O  (cytosol)

155. RXN-21025
   thiarsahydroxy-[arsenate reductase] + glutathione + H+ => S-glutathionyl-thiarsahydroxy-[arsenate reductase] + H2O  (cytosol)

156. RXN-20692
   a [2-Cys peroxiredoxin] with a disulfide bond + a reduced => a [2-Cys peroxiredoxin] with reduced L-cysteine residues + an oxidized  (cytosol)

157. MsrB
   a protein-L-methionine-(R)-S-oxide + a reduced thioredoxin => a [protein]-L-methionine + an oxidized thioredoxin + H2O  (cytosol)
   Genes: (bin_067_contig8_86386_86817_+) or (bin_067_contig4_289685_290203_+)

158. ADPREDUCT-RXN
   a ribonucleoside diphosphate + a reduced thioredoxin => a 2'-deoxyribonucleoside 5'-diphosphate + an oxidized thioredoxin + H2O  (cytosol)
   Genes: (bin_067_contig45_36921_37325_-) or (bin_067_contig45_37900_38589_-) or (bin_067_contig45_38610_39014_-) or (bin_067_contig45_37349_37879_-) or (bin_067_contig45_39210_40067_-)

159. RXN-21220
   bleomycin A2 + H2O => deamido-bleomycin A2 + ammonium  (cytosol)
   Genes: bin_067_contig45_19170_20366_-

160. aminopeptidase C (Lactococcus lactis) [4]
   a bleomycin + H2O => a deamido-bleomycin + ammonium  (cytosol)
   Genes: bin_067_contig45_19170_20366_-

161. Phenylacrylic acid decarboxylase
   4-hydroxy-3-nonaprenylbenzoate + H+ <=> 2-nonaprenylphenol + CO2  (cytosol)
   Genes: bin_067_contig9_46763_48247_+

162. N-formyl-L-methionylaminoacyl-tRNA amidohydrolase
   H2O + an N-formyl-L-methionylaminoacyl-tRNA => a L-methionylaminoacyl-tRNA + formate  (cytosol)
   Genes: (bin_067_contig8_106963_107253_-) or (bin_067_contig4_579023_579469_+)

163. Formyl-L-methionyl peptide amidohydrolase
   a [protein] N-terminal-formyl-L-methionine + H2O <=> an N-terminal L-methionyl-[protein] + formate  (cytosol)
   Genes: (bin_067_contig8_106963_107253_-) or (bin_067_contig4_579023_579469_+)

164. RXN0-723
   formate + CTP + H+ => dCTP + CO2 + H2O  (cytosol)
   Genes: (bin_067_contig45_118814_119137_+) or (bin_067_contig45_119164_119556_+) or (bin_067_contig45_119640_120980_+)

165. RIBONUCLEOSIDE-TRIP-REDUCT-RXN
   formate + a ribonucleoside triphosphate + H+ => a 2'-deoxyribonucleoside 5'-triphosphate + CO2 + H2O  (cytosol)
   Genes: (bin_067_contig45_118814_119137_+) or (bin_067_contig45_119164_119556_+) or (bin_067_contig45_119640_120980_+)

166. RXN-20927
   a 2'-deoxyribonucleoside 5'-triphosphate + a deoxyribonucleic acid => a deoxyribonucleic acid + 2 phosphate  (cytosol)
   Genes: (bin_067_contig4_562222_562440_-) or (bin_067_contig4_49856_50338_+) or (bin_067_contig4_722240_724714_-) or (bin_067_contig4_235488_236114_-) or (bin_067_contig45_46576_47208_+) or (bin_067_contig42_73214_73501_+) or (bin_067_contig4_313881_315347_+) or (bin_067_contig4_50335_50772_+) or (bin_067_contig49_91269_91430_+) or (bin_067_contig45_42757_43443_+) or (bin_067_contig45_42183_42776_+) or (bin_067_contig4_562609_562839_-) or (bin_067_contig45_43530_43826_+) or (bin_067_contig4_252914_254170_+) or (bin_067_contig42_73558_73959_+) or (bin_067_contig4_315431_316168_+) or (bin_067_contig4_561767_562216_-) or (bin_067_contig4_234950_235423_-) or (bin_067_contig49_90901_91185_+) or (bin_067_contig45_46214_46405_+) or (bin_067_contig4_49689_49829_+) or (bin_067_contig3_85958_87097_+) or (bin_067_contig4_316177_317223_+) or (bin_067_contig4_254098_257250_+)

167. DNA-DIRECTED-DNA-POLYMERASE-RXN
   a 2'-deoxyribonucleoside 5'-triphosphate + a deoxyribonucleic acid => diphosphate + a deoxyribonucleic acid  (cytosol)
   Genes: (bin_067_contig4_562222_562440_-) or (bin_067_contig4_49856_50338_+) or (bin_067_contig4_722240_724714_-) or (bin_067_contig4_235488_236114_-) or (bin_067_contig45_46576_47208_+) or (bin_067_contig42_73214_73501_+) or (bin_067_contig4_313881_315347_+) or (bin_067_contig4_50335_50772_+) or (bin_067_contig49_91269_91430_+) or (bin_067_contig45_42757_43443_+) or (bin_067_contig45_42183_42776_+) or (bin_067_contig4_562609_562839_-) or (bin_067_contig45_43530_43826_+) or (bin_067_contig4_252914_254170_+) or (bin_067_contig42_73558_73959_+) or (bin_067_contig4_315431_316168_+) or (bin_067_contig4_561767_562216_-) or (bin_067_contig4_234950_235423_-) or (bin_067_contig49_90901_91185_+) or (bin_067_contig45_46214_46405_+) or (bin_067_contig4_49689_49829_+) or (bin_067_contig3_85958_87097_+) or (bin_067_contig4_316177_317223_+) or (bin_067_contig4_254098_257250_+)

168. RXN0-724
   formate + UTP + H+ => dUTP + CO2 + H2O  (cytosol)
   Genes: (bin_067_contig45_118814_119137_+) or (bin_067_contig45_119164_119556_+) or (bin_067_contig45_119640_120980_+)

169. RXN-9231
   H+ + 4-hydroxy-3-decaprenylbenzoate <=> 2-decaprenylphenol + CO2  (cytosol)
   Genes: bin_067_contig9_46763_48247_+

170. DNA topoisomerase (ATP-hydrolysing)
   a double stranded DNA + ATP => a negatively supercoiled DNA + ADP + phosphate  (cytosol)
   Genes: (bin_067_contig4_349533_350456_+) or (bin_067_contig4_348792_349367_+) or (bin_067_contig3_93886_94068_+) or (bin_067_contig3_92612_93919_+) or (bin_067_contig3_92121_92603_+) or (bin_067_contig25_3967_4134_+) or (bin_067_contig4_355582_356943_+) or (bin_067_contig4_356997_357506_+)

171. RXN-9223
   H+ + 4-hydroxy-3-heptaprenylbenzoate <=> 2-heptaprenylphenol + CO2  (cytosol)
   Genes: bin_067_contig9_46763_48247_+

172. RXN-10953
   1D-myo-inositol 5-monophosphate + H2O => myo-inositol + phosphate  (cytosol)
   Genes: bin_067_contig4_577666_578460_-

173. RXN-10949
   1D-myo-inositol 6-monophosphate + H2O => myo-inositol + phosphate  (cytosol)
   Genes: bin_067_contig4_577666_578460_-

174. RXN-15309
   a 4-hydroxy-3-polyprenylbenzoate + H+ => a 2-(all-trans-polyprenyl)phenol + CO2  (cytosol)
   Genes: bin_067_contig9_46763_48247_+

175. myo-Inositol 1-phosphate phosphahydrolase
   a myo-inositol monophosphate + H2O => myo-inositol + phosphate  (cytosol)
   Genes: bin_067_contig4_577666_578460_-

176. 3 tRNase
   a tRNA precursor + H2O => mature tRNA + a single-stranded oligoribonucleotide  (cytosol)
   Genes: (bin_067_contig3_83387_83749_-) or (bin_067_contig4_695057_695356_-) or (bin_067_contig45_122820_123560_+) or (bin_067_contig4_695383_695751_-) or (bin_067_contig3_137875_138699_+) or (bin_067_contig4_695790_696017_-)